ROS detoxification in Listeria monocytogenes
Subsystem of Listeria_monocytogenes_FSL_R2_561 (opencobra/cobratoolbox), a genome-scale metabolic model of Listeria monocytogenes. It holds 3 reactions and 4 genes.

1. superoxide dismutase (SPODM), EC 1.15.1.1
   2 H+ + 2 superoxide -> O2 + Hydrogen peroxide  (cytosol)
   Genes: 393126.8.peg.1517

2. hydrogen peroxide reductase (thioredoxin) (THIORDXi), EC 1.11.1.15, 1.11.1.16
   Reduced thioredoxin + Hydrogen peroxide -> 2 H2O + Oxidized thioredoxin  (cytosol)
   Genes: 393126.8.peg.2940 or 393126.8.peg.1247

3. hydrogen-peroxide:hydrogen-peroxide oxidoreductase EC:1.11.1.6 (r0010)
   2 Hydrogen peroxide -> 2 H2O + O2  (cytosol)
   Genes: 393126.8.peg.2894

Genes: 393126.8.peg.1517, 393126.8.peg.2940, 393126.8.peg.1247, 393126.8.peg.2894